One subsystem of 1386968.3 (emmamglass/PATHGENN), a genome-scale metabolic model of Francisella tularensis subsp. novicida PA10-7858: 14 reactions and 15 genes.
The model file names no subsystems; reactions are grouped by the subsystem or pathway that their identifiers have in BiGG, VMH, KEGG or MetaCyc, so a group may be only a fragment of its pathway.
Identifiers like sera:Ser39006_000710 are KEGG genes, often of other species, which seem to stand in for this genome's matching genes.

1. Ribokinase, EC 2.7.1.15
   D-Ribose + ATP <-> ribose-5-phosphate + ADP + H+  (cytosol)
   Genes: sera:Ser39006_000710 or hmc:HYPMC_2629 or ftn:FTN_1767

2. 5-phosphoribose isomerase, EC 5.3.1.6
   ribose-5-phosphate <-> D-Ribulose5-phosphate  (cytosol)
   Genes: ftn:FTN_1185

3. Erythrose-4-Phosphate Epimerase, EC 5.1.3.1
   D-Ribulose5-phosphate <-> D-Xylulose5-phosphate  (cytosol)
   Genes: ftl:FTL_1432

4. Transketolase, EC 2.2.1.1
   D-Xylulose5-phosphate + alpha-D-Ribose 5-phosphate <-> Sedoheptulose7-phosphate + Glyceraldehyde3-phosphate  (cytosol)
   Genes: ftn:FTN_1333

5. 2-Deoxy-D-Ribose-5-Phosphate Acetaldehyde-Lyase (D-Glyceraldehyde-3-Phosphate-Forming), EC 4.1.2.4
   deoxyribose-5-phosphate <-> Acetaldehyde + Glyceraldehyde3-phosphate  (cytosol)
   Genes: ftx:AW25_396

6. D-Fructose 6-phosphate:D-glyceraldehyde-3-phosphate glycolaldehyde transferase, EC 2.2.1.1
   D-Xylulose5-phosphate + D-Erythrose4-phosphate <-> Glyceraldehyde3-phosphate + 6-O-phosphonato-beta-D-fructofuranose  (cytosol)
   Genes: ftn:FTN_1333

7. Transaldolase, EC 2.2.1.2
   Glyceraldehyde3-phosphate + Sedoheptulose7-phosphate <-> D-fructose-6-phosphate + D-Erythrose4-phosphate  (cytosol)
   Genes: ftx:AW25_1240

8. Phosphogluconate Dehydrogenase (Decarboxylating), EC 1.1.1.351, 1.1.1.44
   6-Phospho-D-gluconate + NADP <-> NADPH + CO2 + D-Ribulose5-phosphate  (cytosol)
   Genes: snu:SPNA45_01674

9. 5-phosphoribose pyrophosphorylase, EC 2.7.6.1
   ATP + ribose-5-phosphate <-> AMP + H+ + PRPP  (cytosol)
   Genes: ftl:FTL_0949

10. Phosphoglucomutase, EC 5.4.2.2, 5.4.2.7
   Ribose 1-phosphate <-> alpha-D-Ribose 5-phosphate  (cytosol)
   Genes: ftn:FTN_1602 or scou:SCORR_v1c07590 or ftn:FTN_0514

11. 2-Deoxy-D-ribose 1-phosphate 1,5-phosphomutase, EC 5.4.2.7
   deoxyribose-1-phosphate <-> deoxyribose-5-phosphate  (cytosol)
   Genes: ftn:FTN_1602

12. Deoxyribokinase, EC 2.7.1.15
   deoxyribose-5-phosphate + ADP + H+ <-> Thyminose + ATP  (cytosol)
   Genes: sera:Ser39006_000710 or hmc:HYPMC_2629 or ftn:FTN_1767

13. D-Glucono-1,5-lactone lactonohydrolase, EC 3.1.1.17
   Gluconolactone + H2O <-> GLCN + H+  (cytosol)
   Genes: gmr:GmarT_39380

14. ATP:(R)-glycerate 2-phosphotransferase, EC 2.7.1.-, 2.7.1.165, 2.7.1.31
   Glycerate + ATP <-> ADP + H+ + 2-Phospho-D-glycerate  (cytosol)
   Genes: ftn:FTN_0674

Genes: sera:Ser39006_000710, hmc:HYPMC_2629, ftn:FTN_1767, ftn:FTN_1185, ftn:FTN_1602, scou:SCORR_v1c07590, ftn:FTN_0514, gmr:GmarT_39380, ftx:AW25_396, ftn:FTN_0674, ftn:FTN_1333, ftx:AW25_1240, ftl:FTL_0949, ftl:FTL_1432, snu:SPNA45_01674

Subsystem: Pentose phosphate pathway